Results_151006_Anaerobic_0.25_iMM904_NADcorrected_1127_FTHFLm_g_m_n_c (tlawrence3/Tasmanian-Devil): Thiamine metabolism
Organism: Saccharomyces cerevisiae S288C
3 reactions and 1 gene.
The model file names no subsystems; reactions are grouped by the subsystem or pathway that their identifiers have in BiGG, VMH, KEGG or MetaCyc, so a group may be only a fragment of its pathway.

1. Thiamin phosphatase, EC 3.1.3.2
   Thiamin_monophosphate -> Thiamin  (cytosol)

2. Thiamine diphosphokinase, EC 2.7.6.2
   Thiamin -> Thiamine_diphosphate  (cytosol)
   Genes: THI80

3. Thiamine diphosphate kinase, EC 2.7.4.15, 2.7.6.2
   Thiamine_diphosphate -> Thiamin_triphosphate  (cytosol)
   Genes: THI80